Methionine and cysteine metabolism in Rothia mucilaginosa DY-18
Subsystem of AGORA 1.03 Rothia mucilaginosa DY-18, a genome-scale metabolic model of Rothia mucilaginosa DY-18. It holds 20 reactions and 16 genes.

1. Methyltransferase (5MTHCYST)
   5 Methyltetrahydropteroyltri L glutamate + S-Adenosyl-L-homocysteine + H+ <=> S-Adenosyl-L-methionine + Tetrahydropteroyltri L glutamate  (cytosol)
   Genes: g.2950.peg.705

2. S-adenosylhomocysteine nucleosidase reversible (AHCYSNS_r), EC 3.2.2.9
   S-Adenosyl-L-homocysteine + H2O <=> Adenine + S-Ribosyl-L-homocysteine  (cytosol)
   Genes: g.2950.peg.207 and g.2950.peg.207

3. S-ribosylhomocysteine cleavage enzyme (RHCCE), EC 4.4.1.21
   S-Ribosyl-L-homocysteine => 4,5-dihydroxy-2,3-pentanedione + L-homocysteine  (cytosol)
   Genes: g.2950.peg.634

4. O-Acetyl-L-homoserine acetate-lyase (AHSERL3)
   O-Acetyl-L-homoserine + Reduced thioredoxin + thiosulfate(2-) <=> acetate + H+ + L-homocysteine + Sulfite + Oxidized thioredoxin  (cytosol)
   Genes: 680646.3.peg.1311 or 680646.3.peg.1601 or 680646.3.peg.1604

5. cysteine synthase (Thiosulfate) (CYSS3r)
   O-Acetyl-L-serine + Reduced thioredoxin + thiosulfate(2-) <=> acetate + L-cysteine + H+ + Sulfite + Oxidized thioredoxin  (cytosol)
   Genes: 680646.3.peg.687

6. Cysteine Desulfhydrase (CYSDS), EC 4.4.1.1, 4.4.1.28, 4.4.1.8
   L-cysteine + H2O => Hydrogen sulfide + Ammonium + pyruvate  (cytosol)
   Genes: g.2950.peg.528

7. O-acetylhomoserine (thiol)-lyase (AHSERL2), EC 2.5.1.49
   O-Acetyl-L-homoserine + Hydrogen sulfide => acetate + H+ + L-homocysteine  (cytosol)
   Genes: 680646.3.peg.1311 or 680646.3.peg.1601 or 680646.3.peg.1604

8. Cystathionine Beta-Synthase (CYSTS), EC 4.2.1.22
   L-homocysteine + L-serine => L-cystathionine + H2O  (cytosol)

9. Cystathionine G-Lyase (CYSTGL), EC 4.4.1.1
   L-cystathionine + H2O => 2-Oxobutanoate + L-cysteine + Ammonium  (cytosol)
   Genes: g.2950.peg.528

10. O-succinylhomoserine lyase (elimination), reversible (SHSL4r), EC 2.5.1.48, 4.2.99.9, 4.3.1
   H2O + O-Succinyl-L-homoserine <=> 2-Oxobutanoate + H+ + Ammonium + Succinate  (cytosol)
   Genes: g.2950.peg.358

11. O-succinylhomoserine lyase reversible (SHSL1r)
   L-cysteine + O-Succinyl-L-homoserine <=> L-cystathionine + H+ + Succinate  (cytosol)
   Genes: 680646.3.peg.1499

12. O-Acetyl-L-homoserine succinate-lyase (adding cysteine) (METB1), EC 2.5.1.48
   O-Acetyl-L-homoserine + L-cysteine => acetate + L-cystathionine + H+  (cytosol)
   Genes: 680646.3.peg.1499

13. 5 methyltetrahydropteroyltriglutamate homocysteine S methyltransferase (MTHPTGHM)
   5 Methyltetrahydropteroyltri L glutamate + L-homocysteine => L-methionine + Tetrahydropteroyltri L glutamate  (cytosol)
   Genes: 680646.3.peg.1641

14. Methionine Adenosyltransferase (METAT), EC 2.5.1.6
   ATP + H2O + L-methionine => S-Adenosyl-L-methionine + phosphate + Diphosphate  (cytosol)
   Genes: g.2950.peg.1152

15. cysteine synthase (CYSS), EC 2.5.1.47, 2.5.1.65
   O-Acetyl-L-serine + Hydrogen sulfide => acetate + L-cysteine + H+  (cytosol)
   Genes: 680646.3.peg.687

16. O-succinylhomoserine lyase (H2S), irreversible (SHSL2), EC 2.5.1.-, 2.5.1.48
   Hydrogen sulfide + O-Succinyl-L-homoserine => H+ + L-homocysteine + Succinate  (cytosol)
   Genes: 680646.3.peg.1499

17. homoserine O-trans-acetylase (HSERTA), EC 2.3.1.31
   Acetyl-CoA + L-homoserine <=> O-Acetyl-L-homoserine + CoA  (cytosol)
   Genes: 680646.3.peg.1309

18. 3-Mercaptolactate:NAD+ Oxidoreductase (MCLOR)
   3-Mercaptolactate + NAD+ <=> H+ + 3-mercaptopyruvate + NADH  (cytosol)
   Genes: g.2950.peg.1650

19. Serine acetyltransferase (EC 2.3.1.30) (SERATi)
   Acetyl-CoA + L-serine => O-Acetyl-L-serine + CoA  (cytosol)
   Genes: 680646.3.peg.686

20. L-Serine Ammonia-Lyase Ec:4.3.1.17 (r0060)
   L-serine => Ammonium + pyruvate  (cytosol)
   Genes: g.2950.peg.1283 and g.2950.peg.1283